# Fructose and mannose metabolism - Salmonella bongori serovar 48:z41:--
KEGG pathway sbv00051
Organism: Salmonella bongori serovar 48:z41:-- (Prokaryotes > Bacteria > Enterobacteria > Salmonella)
Derived from the reference map by orthology, which does not show that the pathway is active here.
Class: Metabolism > Carbohydrate metabolism

## GDP-Man biosynthesis, Fru-6P => GDP-Man (module M01000, complete in this genome)
1. D-Fructose 6-phosphate <=> D-Mannose 6-phosphate. D-Mannose 6-phosphate <=> D-Fructose 6-phosphate (R00772, EC 5.3.1.8). Catalysed by mannose-6-phosphate isomerase: N643_06190.
2. D-Mannose 6-phosphate <=> D-Mannose 1-phosphate (R01818, EC 5.4.2.8). Catalysed by phosphomannomutase: N643_03085, N643_09355.
3. D-Mannose 1-phosphate => GDP-mannose. GTP + D-Mannose 1-phosphate <=> Diphosphate + GDP-mannose (R00885, EC 2.7.7.13). Catalysed by mannose-1-phosphate guanylyltransferase: cpsB (N643_09360).

## GDP-L-Fuc biosynthesis, GDP-Man => GDP-L-Fuc (module M01016, complete in this genome)
1. GDP-mannose => GDP-4-dehydro-6-deoxy-D-mannose. GDP-mannose <=> GDP-4-dehydro-6-deoxy-D-mannose + H2O (R00888, EC 4.2.1.47). Catalysed by GDPmannose 4,6-dehydratase: N643_09380.
2. GDP-4-dehydro-6-deoxy-D-mannose => GDP-L-fucose. GDP-L-fucose + NADP+ <=> GDP-4-dehydro-6-deoxy-D-mannose + NADPH + H+ (R05692, EC 1.1.1.271). Catalysed by GDP-L-fucose synthase: N643_09375.

## Further reactions
- D-Fructose => D-Fructose 6-phosphate. ATP + D-Fructose <=> ADP + D-Fructose 6-phosphate (R00760, EC 2.7.1.4). Catalysed by fructokinase: N643_01660.
- D-Fructose 6-phosphate => D-Fructose 1,6-bisphosphate. ATP + D-Fructose 6-phosphate <=> ADP + D-Fructose 1,6-bisphosphate (R00756, EC 2.7.1.11). Catalysed by 6-phosphofructokinase 1: N643_17965; 6-phosphofructokinase 2: N643_05630.
- D-Fructose 1,6-bisphosphate => D-Fructose 6-phosphate. D-Fructose 1,6-bisphosphate + H2O <=> D-Fructose 6-phosphate + Orthophosphate (R00762, EC 3.1.3.11). Catalysed by fructose-1,6-bisphosphatase II: N643_13160, N643_18010; fructose-1,6-bisphosphatase I: N643_19530.
- D-Fructose 1,6-bisphosphate <=> D-Glyceraldehyde 3-phosphate. D-Fructose 1,6-bisphosphate <=> Glycerone phosphate + D-Glyceraldehyde 3-phosphate (R01068, EC 4.1.2.13). Catalysed by fructose-bisphosphate aldolase, class II: N643_13110; fructose-bisphosphate aldolase, class I: N643_09510.
- D-Glyceraldehyde 3-phosphate <=> Glycerone phosphate (R01015, EC 5.3.1.1). Catalysed by triosephosphate isomerase (TIM): N643_17990.
- D-Fructose 1-phosphate <=> Glycerone phosphate + D-Glyceraldehyde (R02568, EC 4.1.2.13). Catalysed by fructose-bisphosphate aldolase, class II: N643_13110; fructose-bisphosphate aldolase, class I: N643_09510.
- D-Fructose 1-phosphate => D-Fructose 1,6-bisphosphate. ATP + D-Fructose 1-phosphate <=> ADP + D-Fructose 1,6-bisphosphate (R13203, EC 2.7.1.56). Catalysed by 1-phosphofructokinase: fruK (N643_09835).
- D-Fructose => D-Fructose 1-phosphate. Protein N(pi)-phospho-L-histidine + D-Fructose <=> Protein histidine + D-Fructose 1-phosphate (R03232, EC 2.7.1.202). Catalysed by fructose PTS system EIIBC or EIIC component: N643_09830.
- D-Mannose => D-Mannose 6-phosphate. Protein N(pi)-phospho-L-histidine + D-Mannose <=> Protein histidine + D-Mannose 6-phosphate (R02630, EC 2.7.1.191). Catalysed by mannose PTS system EIIA component: N643_02405; mannose PTS system EIIAB component: N643_08190; mannose PTS system EIIC component: N643_08195; mannose PTS system EIID component: N643_08200.
- 2-(alpha-D-Mannosyl)-3-phosphoglycerate => 2-O-(alpha-D-Mannosyl)-D-glycerate. 2-(alpha-D-Mannosyl)-3-phosphoglycerate + H2O <=> 2-O-(alpha-D-Mannosyl)-D-glycerate + Orthophosphate (R05790, EC 3.1.3.70). Catalysed by mannosyl-3-phosphoglycerate phosphatase: N643_08875.
- L-Rhamnose <=> L-Rhamnulose (R02437, EC 5.3.1.14). Catalysed by L-rhamnose isomerase: N643_17880.
- L-Rhamnulose => L-Rhamnulose 1-phosphate. ATP + L-Rhamnulose <=> ADP + L-Rhamnulose 1-phosphate (R03014, EC 2.7.1.5). Catalysed by rhamnulokinase: rhaB (N643_17885).
- L-Rhamnulose 1-phosphate => (S)-Lactaldehyde + Glycerone phosphate. L-Rhamnulose 1-phosphate <=> Glycerone phosphate + (S)-Lactaldehyde (R02263, EC 4.1.2.19). Catalysed by rhamnulose-1-phosphate aldolase: N643_17875.
- D-Sorbitol <=> D-Fructose. D-Sorbitol + NAD+ <=> D-Fructose + NADH + H+ (R00875, EC 1.1.1.14). Catalysed by L-iditol 2-dehydrogenase: N643_05435.
- alpha-D-Glucose <=> D-Fructose (R00878, EC 5.3.1.5). Catalysed by xylose isomerase: N643_16170.
- D-Sorbitol => Sorbitol 6-phosphate. Protein N(pi)-phospho-L-histidine + D-Sorbitol <=> Protein histidine + Sorbitol 6-phosphate (R05820, EC 2.7.1.198). Catalysed by glucitol/sorbitol PTS system EIIA component: N643_12005; glucitol/sorbitol PTS system EIIB component: srlE (N643_12000); glucitol/sorbitol PTS system EIIC component: srlA (N643_11995).
- Sorbitol 6-phosphate <=> Sorbose 1-phosphate. Sorbitol 6-phosphate + NADP+ <=> Sorbose 1-phosphate + NADPH + H+ (R03234, EC 1.1.1.-). Catalysed by L-sorbose 1-phosphate reductase: N643_13165.
- Sorbitol 6-phosphate <=> D-Fructose 6-phosphate. Sorbitol 6-phosphate + NAD+ <=> D-Fructose 6-phosphate + NADH + H+ (R07133, EC 1.1.1.140). Catalysed by sorbitol-6-phosphate 2-dehydrogenase: N643_12010.
- D-Mannitol 1-phosphate <=> D-Fructose 6-phosphate. D-Mannitol 1-phosphate + NAD+ <=> D-Fructose 6-phosphate + NADH + H+ (R00758, EC 1.1.1.17). Catalysed by mannitol-1-phosphate 5-dehydrogenase: N643_16275.
- D-Mannitol 1-phosphate <=> Mannitol. D-Mannitol 1-phosphate + H2O <=> Mannitol + Orthophosphate (R02167, EC 3.1.3.22). Catalysed by mannitol-1-/sugar-/sorbitol-6-phosphatase: N643_10375; mannitol-1-/sugar-/sorbitol-6-/2-deoxyglucose-6-phosphatase: N643_05610.
- Mannitol => D-Mannitol 1-phosphate. Protein N(pi)-phospho-L-histidine + Mannitol <=> Protein histidine + D-Mannitol 1-phosphate (R02704, EC 2.7.1.197). Catalysed by mannitol PTS system EIIA component: N643_13175; mannitol PTS system EIICBA or EIICB component: N643_13170, N643_16270.

## Compounds on the reference map, across all species
D-Fructose 6-phosphate; D-Fructose; GDP-mannose; Glycerone phosphate; D-Glyceraldehyde 3-phosphate; D-Mannose; (S)-Lactate; L-Sorbose; alpha-D-Glucose; D-Mannose 6-phosphate; GDP-L-fucose; D-Fructose 1,6-bisphosphate; Mannitol; (S)-Lactaldehyde; Mannan; L-Rhamnose; D-Glyceraldehyde; D-Mannose 1-phosphate; D-Mannitol 1-phosphate; beta-D-Fructose 2,6-bisphosphate; D-Sorbitol; L-Rhamnulose; GDP-D-mannuronate; L-Fucose; D-Fructose 1-phosphate; Sorbitol 6-phosphate; L-Fuculose 1-phosphate; L-Rhamnulose 1-phosphate; GDP-4-dehydro-6-deoxy-D-mannose; Fructan; D-Allose; L-Fuconate; L-Fuculose; (Alginate)n; L-Rhamnonate; L-Rhamnofuranose; 1,4-beta-D-Mannan; Sorbose 1-phosphate; D-Allose 6-phosphate; GDP-6-deoxy-D-talose; L-Fucose 1-phosphate; L-Rhamnono-1,4-lactone; GDP-6-deoxy-D-mannose; beta-D-Fructose 2-phosphate; 2-Dehydro-3-deoxy-L-fuconate; 2-Dehydro-3-deoxy-L-rhamnonate; (beta-D-Mannuronate)n; Oligouronide with 4-deoxy-alpha-L-erythro-hex-4-enopyranuronosyl group; ADP-mannose; 2-(alpha-D-Mannosyl)-3-phosphoglycerate; 2-O-(alpha-D-Mannosyl)-D-glycerate; L-Fucono-1,5-lactone; D-Allulose 6-phosphate; 2,4-Diketo-3-deoxy-L-fuconate; beta-L-Fucopyranose

## Modules complete in this genome
- GDP-L-Fuc biosynthesis, GDP-Man => GDP-L-Fuc (M01016)
- GDP-Man biosynthesis, Fru-6P => GDP-Man (M01000)

## Related pathways
- Glycolysis / Gluconeogenesis; Galactose metabolism; Ascorbate and aldarate metabolism; Amino sugar and nucleotide sugar metabolism; Pyruvate metabolism
